Drug metabolism in Enterococcus faecalis MMH594
Subsystem of AGORA2 Enterococcus faecalis MMH594, a genome-scale metabolic model of Enterococcus faecalis MMH594, version 2.01. It holds 6 reactions and 7 genes.

1. Alkaline Phosphatase (Fostamatinib)
   O2 + R788 (Fostamatinib) → Carbon dioxide + proton + hydrogenphosphate + R406  (cytosol)
   Genes: 1158653.5.2811.peg

2. Chloramphenicol Microbiota nitroreduction
   Chloramphenicol + proton + Nicotinamide adenine dinucleotide phosphate - reduced ⇌ Water + Nicotinamide adenine dinucleotide phosphate + Nitrosochloramphenicol  (cytosol)
   Genes: 1158653.5.389.peg

3. Clonazepam Microbiota nitroreduction
   Clonazepam + 3 proton + 3 Nicotinamide adenine dinucleotide phosphate - reduced ⇌ 7-Aminoclonazepam + 2 Water + 3 Nicotinamide adenine dinucleotide phosphate  (cytosol)
   Genes: 1158653.5.389.peg

4. Cytidine Deaminase (Gemcitabine)
   Gemcitabine + Water + proton → 2,2-Difluorodeoxyuridine + Ammonium  (cytosol)
   Genes: 1158653.5.173.peg

5. Cytosine Deaminase (5-Fluorocytosine)
   5-Fluorocytosine + Water + proton → 5-Fluorouracil + Ammonium  (cytosol)
   Genes: 1158653.5.1027.peg or 1158653.5.1028.peg or 1158653.5.365.peg or 1158653.5.377.peg

6. Nitrazepam Microbiota nitroreduction
   3 proton + 3 Nicotinamide adenine dinucleotide phosphate - reduced + Nitrazepam, Benzalin, Neozepam ⇌ 7-Amino Nitrozepam + 2 Water + 3 Nicotinamide adenine dinucleotide phosphate  (cytosol)
   Genes: 1158653.5.389.peg